S38_minglc_871_04-11-2021 (andreas-wagner-uzh/community-assembly-2022): Reactions with no subsystem (part 1 of 3)
Organism: an organism or community that the file does not name
756 reactions.

1. ijo1366_ECOLI_1233_NTD8pp
   H2O + dGMP → Phosphate + Deoxyguanosine  (periplasm)

2. ijo1366_ECOLI_1177_FEROpp
   O2 + 4 Fe2+ + 4 H+ → 2 H2O + 4 fe3  (periplasm)

3. ijo1366_ECOLI_1274_PEAMNOpp
   H2O + O2 + peamn → h2o2 + pacald + nh4  (periplasm)

4. ijo1366_ECOLI_1251_GLUNpp
   H2O + gln-L → glu-L + nh4  (periplasm)

5. ijo1366_ECOLI_1232_NTD3pp
   H2O + dcmp → Phosphate + dcyt  (periplasm)

6. ijo1366_ECOLI_1308_PLIPA1E180pp
   H2O + pe180 → 2agpe180 + H+ + ocdca  (periplasm)

7. ijo1366_ECOLI_1252_G2PPpp
   H2O + glyc2p → Phosphate + glyc  (periplasm)

8. ijo1366_ECOLI_1169_CLPNS140pp
   2 pg140 ⇌ glyc + clpn140  (periplasm)

9. ijo1366_ECOLI_1170_CLPNS141pp
   2 pg141 ⇌ glyc + clpn141  (periplasm)

10. ijo1366_ECOLI_1173_CLPNS180pp
   2 pg180 ⇌ glyc + clpn180  (periplasm)

11. ijo1366_ECOLI_1168_CLPNS120pp
   2 pg120 ⇌ glyc + clpn120  (periplasm)

12. ijo1366_ECOLI_1174_CLPNS181pp
   2 pg181 ⇌ glyc + clpn181  (periplasm)

13. ijo1366_ECOLI_1172_CLPNS161pp
   2 pg161 ⇌ glyc + clpn161  (periplasm)

14. ijo1366_ECOLI_1171_CLPNS160pp
   2 pg160 ⇌ glyc + clpn160  (periplasm)

15. ijo1366_ECOLI_1222_CLPNH160pp
   H2O + clpn160 → H+ + pa160 + pg160  (periplasm)

16. ijo1366_ECOLI_1285_PAPA160pp
   H2O + pa160 → 12dgr160 + Phosphate  (periplasm)

17. ijo1366_ECOLI_1286_PLIPA2A160pp
   H2O + pa160 → 1hdecg3p + H+ + hdca  (periplasm)

18. ijo1366_ECOLI_1196_LPLIPAL1A160pp
   1hdecg3p + H2O → H+ + glyc3p + hdca  (periplasm)

19. ijo1366_ECOLI_1287_PLIPA1A160pp
   H2O + pa160 → 2hdecg3p + hdca  (periplasm)

20. ijo1366_ECOLI_1317_PLIPA2G160pp
   H2O + pg160 → 1agpg160 + H+ + hdca  (periplasm)

21. ijo1366_ECOLI_1190_LPLIPAL1G160pp
   1agpg160 + H2O → H+ + hdca + g3pg  (periplasm)

22. ijo1366_ECOLI_1245_GPDDA4pp
   H2O + g3pg → H+ + glyc3p + glyc  (periplasm)

23. ijo1366_ECOLI_1318_PLIPA1G160pp
   H2O + pg160 → 2agpg160 + H+ + hdca  (periplasm)

24. E. coli biomass objective function (iJO1366) - WT - with 53.95 GAM estimate (ijo1366_BIOMASS_Ec_iJO1366_WT_53p95M)
   0.000223 2-Demethylmenaquinol 8 [cytosol] + 2.5e-05 [2Fe-2S] iron-sulfur cluster [cytosol] + 0.000248 [4Fe-4S] iron-sulfur cluster [cytosol] + 48.7529 H2O [cytosol] + 54.12 ATP [cytosol] + 0.001787 NAD [cytosol] + 4.5e-05 NADH [cytosol] + 0.000335 NADPH [cytosol] + 0.000112 NADP [cytosol] + 0.000168 CoA [cytosol] + 0.000223 FAD [cytosol] + 0.000223 Pyridoxal phosphate [cytosol] + 0.000223 S-Adenosyl-L-methionine [cytosol] + 0.006388 Fe2+ [cytosol] + 0.000279 Acetyl-CoA [cytosol] + 0.255712 L-Glutamate [cytosol] + 0.000223 Heme [cytosol] + 0.000658 Manganese [cytosol] + 0.595297 Glycine [cytosol] + 0.000324 Zn2+ [cytosol] + 0.499149 L-Alanine [cytosol] + 0.209121 GTP [cytosol] + 0.333448 L-Lysine [cytosol] + 0.234232 L-Aspartate [cytosol] + 0.000223 GSH [cytosol] + 0.004126 Sulfate [cytosol] + 0.28742 L-Arginine [cytosol] + 0.129799 CTP [cytosol] + 0.255712 L-Glutamine [cytosol] + 0.209684 L-Serine [cytosol] + 0.000223 TPP [cytosol] + 0.149336 L-Methionine [cytosol] + 0.140101 UTP [cytosol] + 0.004952 Ca2+ [cytosol] + 0.055234 L-Tryptophan [cytosol] + 0.180021 L-Phenylalanine [cytosol] + 0.133993 L-Tyrosine [cytosol] + 3.1e-05 Malonyl-CoA [cytosol] + 9.8e-05 Succinyl-CoA [cytosol] + 0.088988 L-Cysteine [cytosol] + 0.000223 Tetrahydrofolate [cytosol] + 2e-06 btn [cytosol] + 0.437778 L-Leucine [cytosol] + 0.024805 dATP [cytosol] + 0.03327 Putrescine [cytosol] + 0.092056 L-Histidine [cytosol] + 0.000223 5-10-Methylenetetrahydrofolate [cytosol] + 0.214798 L-Proline [cytosol] + 0.234232 L-Asparagine [cytosol] + 2.4e-05 Co2+ [cytosol] + 0.154187 glycogen [cytosol] + 0.411184 L-Valine [cytosol] + 0.246506 L-Threonine [cytosol] + 0.000223 adocbl [cytosol] + 0.000223 10-Formyltetrahydrofolate [cytosol] + 0.18569 K+ [cytosol] + 0.000223 chor [cytosol] + 0.000223 Riboflavin [cytosol] + 0.025612 dGTP [cytosol] + 0.000307 ni2 [cytosol] + 0.008253 Mg [cytosol] + 0.006744 Spermidine [cytosol] + 0.000223 QH2 [cytosol] + 0.282306 L-Isoleucine [cytosol] + 0.000223 5mthf [cytosol] + 0.025612 dCTP [cytosol] + 0.024805 TTP [cytosol] + 0.004952 cl [cytosol] + 0.000223 Siroheme [cytosol] + 0.012379 NH3 [cytosol] + 5.5e-05 udcpdp [cytosol] + 0.000223 Menaquinol [cytosol] + 7e-06 Molybdate [cytosol] + 0.000116 Bis-molybdopterin guanine dinucleotide [cytosol] + 0.002944 clpn160 [periplasm] + 0.00229 clpn161 [periplasm] + 0.00118 clpn181 [periplasm] + 0.008151 colipa [extracellular space] + 0.000674 cu2 [cytosol] + 0.000223 Enterochelin [cytosol] + 0.007428 fe3 [cytosol] + 0.000223 Heme O C49H56FeN4O5 [cytosol] + 3e-06 Lipoate (protein bound) [cytosol] + 7e-06 Molybdopterin cytosine dinucleotide [cytosol] + 7e-06 Molybdopterin guanine dinucleotide [cytosol] + 0.001345 murein3p3p [periplasm] + 0.000605 murein3px4p [periplasm] + 0.005381 murein4p4p [periplasm] + 0.005448 murein4px4p [periplasm] + 0.000673 murein4px4px4p [periplasm] + 0.012366 Phosphatidylethanolamine (dihexadecanoyl, n-C16:0) [cytosol] + 0.031798 pe160 [periplasm] + 0.009618 Phosphatidylethanolamine (dihexadec-9enoyl, n-C16:1) [cytosol] + 0.024732 pe161 [periplasm] + 0.004957 Phosphatidylethanolamine (dioctadec-11-enoyl, n-C18:1) [cytosol] + 0.012747 pe181 [periplasm] + 0.005707 Phosphatidylglycerol (dihexadecanoyl, n-C16:0) [cytosol] + 0.004892 pg160 [periplasm] + 0.004439 Phosphatidylglycerol (dihexadec-9-enoyl, n-C16:1) [cytosol] + 0.003805 pg161 [periplasm] + 0.002288 Phosphatidylglycerol (dioctadec-11-enoyl, n-C18:1) [cytosol] + 0.001961 pg181 [periplasm] → 53.95 ADP [cytosol] + 53.9459 Phosphate [cytosol] + 0.749831 PPi [cytosol] + 53.95 H+ [cytosol]

25. ijo1366_ECOLI_1223_CLPNH161pp
   H2O + clpn161 → H+ + pa161 + pg161  (periplasm)

26. ijo1366_ECOLI_1288_PAPA161pp
   H2O + pa161 → 12dgr161 + Phosphate  (periplasm)

27. ijo1366_ECOLI_1290_PLIPA1A161pp
   H2O + pa161 → 2hdec9eg3p + hdcea  (periplasm)

28. ijo1366_ECOLI_1289_PLIPA2A161pp
   H2O + pa161 → 1hdec9eg3p + H+ + hdcea  (periplasm)

29. ijo1366_ECOLI_1195_LPLIPAL1A161pp
   1hdec9eg3p + H2O → H+ + glyc3p + hdcea  (periplasm)

30. ijo1366_ECOLI_1320_PLIPA1G161pp
   H2O + pg161 → 2agpg161 + H+ + hdcea  (periplasm)

31. ijo1366_ECOLI_1319_PLIPA2G161pp
   H2O + pg161 → 1agpg161 + H+ + hdcea  (periplasm)

32. ijo1366_ECOLI_1191_LPLIPAL1G161pp
   1agpg161 + H2O → H+ + g3pg + hdcea  (periplasm)

33. ijo1366_ECOLI_1225_CLPNH181pp
   H2O + clpn181 → H+ + pa181 + pg181  (periplasm)

34. ijo1366_ECOLI_1294_PAPA181pp
   H2O + pa181 → 12dgr181 + Phosphate  (periplasm)

35. ijo1366_ECOLI_1295_PLIPA2A181pp
   H2O + pa181 → 1odec11eg3p + H+ + ocdcea  (periplasm)

36. ijo1366_ECOLI_1197_LPLIPAL1A181pp
   1odec11eg3p + H2O → H+ + glyc3p + ocdcea  (periplasm)

37. ijo1366_ECOLI_1296_PLIPA1A181pp
   H2O + pa181 → 2odec11eg3p + ocdcea  (periplasm)

38. ijo1366_ECOLI_1324_PLIPA1G181pp
   H2O + pg181 → 2agpg181 + H+ + ocdcea  (periplasm)

39. ijo1366_ECOLI_1323_PLIPA2G181pp
   H2O + pg181 → 1agpg181 + H+ + ocdcea  (periplasm)

40. ijo1366_ECOLI_1193_LPLIPAL1G181pp
   1agpg181 + H2O → H+ + g3pg + ocdcea  (periplasm)

41. ijo1366_ECOLI_1219_CLPNH120pp
   H2O + clpn120 → H+ + pa120 + pg120  (periplasm)

42. ijo1366_ECOLI_1277_PLIPA2A120pp
   H2O + pa120 → 1ddecg3p + H+ + ddca  (periplasm)

43. ijo1366_ECOLI_1194_LPLIPAL1A120pp
   1ddecg3p + H2O → H+ + glyc3p + ddca  (periplasm)

44. ijo1366_ECOLI_1278_PLIPA1A120pp
   H2O + pa120 → 2ddecg3p + ddca  (periplasm)

45. ijo1366_ECOLI_1276_PAPA120pp
   H2O + pa120 → 12dgr120 + Phosphate  (periplasm)

46. ijo1366_ECOLI_1311_PLIPA2G120pp
   H2O + pg120 → 1agpg120 + H+ + ddca  (periplasm)

47. ijo1366_ECOLI_1187_LPLIPAL1G120pp
   1agpg120 + H2O → H+ + ddca + g3pg  (periplasm)

48. ijo1366_ECOLI_1312_PLIPA1G120pp
   H2O + pg120 → 2agpg120 + H+ + ddca  (periplasm)

49. ijo1366_ECOLI_1224_CLPNH180pp
   H2O + clpn180 → H+ + pa180 + pg180  (periplasm)

50. ijo1366_ECOLI_1292_PLIPA2A180pp
   H2O + pa180 → 1odecg3p + H+ + ocdca  (periplasm)

51. ijo1366_ECOLI_1198_LPLIPAL1A180pp
   1odecg3p + H2O → H+ + glyc3p + ocdca  (periplasm)

52. ijo1366_ECOLI_1293_PLIPA1A180pp
   H2O + pa180 → 2odecg3p + ocdca  (periplasm)

53. ijo1366_ECOLI_1291_PAPA180pp
   H2O + pa180 → 12dgr180 + Phosphate  (periplasm)

54. ijo1366_ECOLI_1322_PLIPA1G180pp
   H2O + pg180 → 2agpg180 + H+ + ocdca  (periplasm)

55. ijo1366_ECOLI_1321_PLIPA2G180pp
   H2O + pg180 → 1agpg180 + H+ + ocdca  (periplasm)

56. ijo1366_ECOLI_1192_LPLIPAL1G180pp
   1agpg180 + H2O → H+ + ocdca + g3pg  (periplasm)

57. ijo1366_ECOLI_1221_CLPNH141pp
   H2O + clpn141 → H+ + pa141 + pg141  (periplasm)

58. ijo1366_ECOLI_1282_PAPA141pp
   H2O + pa141 → 12dgr141 + Phosphate  (periplasm)

59. ijo1366_ECOLI_1283_PLIPA2A141pp
   H2O + pa141 → 1tdec7eg3p + H+ + ttdcea  (periplasm)

60. ijo1366_ECOLI_1199_LPLIPAL1A141pp
   1tdec7eg3p + H2O → H+ + glyc3p + ttdcea  (periplasm)

61. ijo1366_ECOLI_1284_PLIPA1A141pp
   H2O + pa141 → 2tdec7eg3p + ttdcea  (periplasm)

62. ijo1366_ECOLI_1316_PLIPA1G141pp
   H2O + pg141 → 2agpg141 + H+ + ttdcea  (periplasm)

63. ijo1366_ECOLI_1315_PLIPA2G141pp
   H2O + pg141 → 1agpg141 + H+ + ttdcea  (periplasm)

64. ijo1366_ECOLI_1189_LPLIPAL1G141pp
   1agpg141 + H2O → H+ + g3pg + ttdcea  (periplasm)

65. ijo1366_ECOLI_1220_CLPNH140pp
   H2O + clpn140 → H+ + pa140 + pg140  (periplasm)

66. ijo1366_ECOLI_1279_PAPA140pp
   H2O + pa140 → 12dgr140 + Phosphate  (periplasm)

67. ijo1366_ECOLI_1281_PLIPA1A140pp
   H2O + pa140 → 2tdecg3p + ttdca  (periplasm)

68. ijo1366_ECOLI_1280_PLIPA2A140pp
   H2O + pa140 → 1tdecg3p + H+ + ttdca  (periplasm)

69. ijo1366_ECOLI_1200_LPLIPAL1A140pp
   1tdecg3p + H2O → H+ + glyc3p + ttdca  (periplasm)

70. ijo1366_ECOLI_1313_PLIPA2G140pp
   H2O + pg140 → 1agpg140 + H+ + ttdca  (periplasm)

71. ijo1366_ECOLI_1188_LPLIPAL1G140pp
   1agpg140 + H2O → H+ + g3pg + ttdca  (periplasm)

72. ijo1366_ECOLI_1314_PLIPA1G140pp
   H2O + pg140 → 2agpg140 + H+ + ttdca  (periplasm)

73. ijo1366_ECOLI_1275_TYROXDApp
   H2O + O2 + tym → h2o2 + nh4 + 4hoxpacd  (periplasm)

74. ijo1366_ECOLI_1307_PLIPA2E180pp
   H2O + pe180 → 1agpe180 + H+ + ocdca  (periplasm)

75. ijo1366_ECOLI_1185_LPLIPAL1E180pp
   1agpe180 + H2O → H+ + Glycerophosphoethanolamine + ocdca  (periplasm)

76. ijo1366_ECOLI_1244_GPDDA2pp
   H2O + Glycerophosphoethanolamine → H+ + glyc3p + etha  (periplasm)

77. ijo1366_ECOLI_1217_ARGDCpp
   arg-L + H+ → co2 + agm  (periplasm)

78. ijo1366_ECOLI_1299_PLIPA2E140pp
   H2O + pe140 → 1agpe140 + H+ + ttdca  (periplasm)

79. ijo1366_ECOLI_1181_LPLIPAL1E140pp
   1agpe140 + H2O → H+ + Glycerophosphoethanolamine + ttdca  (periplasm)

80. ijo1366_ECOLI_1334_R5PPpp
   H2O + r5p → Phosphate + rib-D  (periplasm)

81. ijo1366_ECOLI_1255_NTP3pp
   H2O + gtp → Phosphate + gdp + H+  (periplasm)

82. ijo1366_ECOLI_2083_LIPAHTex
   h + hdca + lipa → h2o + halipa  (extracellular space)

83. ijo1366_ECOLI_1353_MCTP1App
   murein5p5p → ala-D + murein5px4p  (periplasm)

84. ECOLI_1_Biomass
   H2O [cytosol] + ATP [cytosol] + NAD [cytosol] + NADP [cytosol] + CoA [cytosol] + FAD [cytosol] + Pyridoxal phosphate [cytosol] + S-Adenosyl-L-methionine [cytosol] + Fe2+ [cytosol] + L-Glutamate [cytosol] + Heme [cytosol] + Manganese [cytosol] + Glycine [cytosol] + Zn2+ [cytosol] + L-Alanine [cytosol] + GTP [cytosol] + L-Lysine [cytosol] + L-Aspartate [cytosol] + Sulfate [cytosol] + L-Arginine [cytosol] + CTP [cytosol] + L-Glutamine [cytosol] + L-Serine [cytosol] + TPP [cytosol] + L-Methionine [cytosol] + UTP [cytosol] + Ca2+ [cytosol] + L-Tryptophan [cytosol] + L-Phenylalanine [cytosol] + L-Tyrosine [cytosol] + L-Cysteine [cytosol] + Tetrahydrofolate [cytosol] + C00115 [cytosol] + L-Leucine [cytosol] + dATP [cytosol] + L-Histidine [cytosol] + 5-10-Methylenetetrahydrofolate [cytosol] + L-Proline [cytosol] + L-Asparagine [cytosol] + Co2+ [cytosol] + L-Valine [cytosol] + L-Threonine [cytosol] + 10-Formyltetrahydrofolate [cytosol] + K+ [cytosol] + Riboflavin [cytosol] + dGTP [cytosol] + Mg [cytosol] + L-Isoleucine [cytosol] + dCTP [cytosol] + TTP [cytosol] + Siroheme [cytosol] + NH3 [cytosol] + C03543 [cytosol] + 2-Octaprenyl-6-hydroxyphenol [cytosol] + kdo2-lipid iva [extracellular space] + Molybdate [cytosol] + cu2 [cytosol] + fe3 [cytosol] + murein5px4p [periplasm] + Phosphatidylethanolamine (dihexadecanoyl, n-C16:0) [cytosol] + pe160 [periplasm] + Phosphatidylethanolamine (dihexadec-9enoyl, n-C16:1) [cytosol] + pe161 [periplasm] → ADP [cytosol] + Phosphate [cytosol] + PPi [cytosol] + H+ [cytosol]

85. ijo1366_ECOLI_1271_MLDCP1App
   H2O + murein5px4p → alaala + murein3px4p  (periplasm)

86. ijo1366_ECOLI_1259_MDDEP2pp
   H2O + murein3px4p → murein4p3p  (periplasm)

87. ijo1366_ECOLI_1350_MLTGY2pp
   murein4p3p → anhgm3p + anhgm4p  (periplasm)

88. ijo1366_ECOLI_1214_AGM3PApp
   H2O + anhgm3p → LalaDgluMdap + anhgm  (periplasm)

89. ijo1366_ECOLI_1216_AGM4PApp
   H2O + anhgm4p → LalaDgluMdapDala + anhgm  (periplasm)

90. ijo1366_ECOLI_1346_4PCPpp
   H2O + LalaDgluMdapDala → ala-D + LalaDgluMdap  (periplasm)

91. ijo1366_ECOLI_1215_AGM4PCPpp
   H2O + anhgm4p → ala-D + anhgm3p  (periplasm)

92. ijo1366_ECOLI_1260_MLDCP2Bpp
   H2O + murein4p3p → ala-D + murein3p3p  (periplasm)

93. ijo1366_ECOLI_1349_MLTGY3pp
   murein3p3p → 2 anhgm3p  (periplasm)

94. ijo1366_ECOLI_1272_MDDEP3pp
   H2O + murein5px4p → murein5p4p  (periplasm)

95. ijo1366_ECOLI_1265_MDDCP4pp
   H2O + murein5p4p → ala-D + murein4p4p  (periplasm)

96. ijo1366_ECOLI_1351_MLTGY1pp
   murein4p4p → 2 anhgm4p  (periplasm)

97. ijo1366_ECOLI_1261_MLDCP1Bpp
   H2O + murein4p4p → ala-D + murein4p3p  (periplasm)

98. ijo1366_ECOLI_1270_MDDCP1pp
   H2O + murein5px4p → ala-D + murein4px4p  (periplasm)

99. ijo1366_ECOLI_1262_MDDEP1pp
   H2O + murein4px4p → murein4p4p  (periplasm)

100. E. coli biomass objective function (iJO1366) - core - with 53.95 GAM estimate (ijo1366_BIOMASS_Ec_iJO1366_core_53p95M)
   2.6e-05 [2Fe-2S] iron-sulfur cluster [cytosol] + 0.00026 [4Fe-4S] iron-sulfur cluster [cytosol] + 48.6015 H2O [cytosol] + 54.1248 ATP [cytosol] + 0.001831 NAD [cytosol] + 0.000447 NADP [cytosol] + 0.000576 CoA [cytosol] + 0.000223 FAD [cytosol] + 0.000223 Pyridoxal phosphate [cytosol] + 0.000223 S-Adenosyl-L-methionine [cytosol] + 0.006715 Fe2+ [cytosol] + 0.26316 L-Glutamate [cytosol] + 0.000223 Heme [cytosol] + 0.000691 Manganese [cytosol] + 0.612638 Glycine [cytosol] + 0.000341 Zn2+ [cytosol] + 0.513689 L-Alanine [cytosol] + 0.215096 GTP [cytosol] + 0.343161 L-Lysine [cytosol] + 0.241055 L-Aspartate [cytosol] + 0.004338 Sulfate [cytosol] + 0.295792 L-Arginine [cytosol] + 0.133508 CTP [cytosol] + 0.26316 L-Glutamine [cytosol] + 0.215792 L-Serine [cytosol] + 0.000223 TPP [cytosol] + 0.153686 L-Methionine [cytosol] + 0.144104 UTP [cytosol] + 0.005205 Ca2+ [cytosol] + 0.056843 L-Tryptophan [cytosol] + 0.185265 L-Phenylalanine [cytosol] + 0.137896 L-Tyrosine [cytosol] + 0.09158 L-Cysteine [cytosol] + 0.000223 Tetrahydrofolate [cytosol] + 2e-06 btn [cytosol] + 0.450531 L-Leucine [cytosol] + 0.026166 dATP [cytosol] + 0.094738 L-Histidine [cytosol] + 0.000223 5-10-Methylenetetrahydrofolate [cytosol] + 0.221055 L-Proline [cytosol] + 0.241055 L-Asparagine [cytosol] + 2.5e-05 Co2+ [cytosol] + 0.423162 L-Valine [cytosol] + 0.253687 L-Threonine [cytosol] + 0.000223 10-Formyltetrahydrofolate [cytosol] + 0.195193 K+ [cytosol] + 0.000223 Riboflavin [cytosol] + 0.027017 dGTP [cytosol] + 0.000323 ni2 [cytosol] + 0.008675 Mg [cytosol] + 0.290529 L-Isoleucine [cytosol] + 0.027017 dCTP [cytosol] + 0.026166 TTP [cytosol] + 0.005205 cl [cytosol] + 0.000223 Siroheme [cytosol] + 0.013013 NH3 [cytosol] + 5.5e-05 udcpdp [cytosol] + 0.000223 2-Octaprenyl-6-hydroxyphenol [cytosol] + 0.019456 kdo2-lipid iva [extracellular space] + 7e-06 Molybdate [cytosol] + 0.000122 Bis-molybdopterin guanine dinucleotide [cytosol] + 0.000709 cu2 [cytosol] + 0.007808 fe3 [cytosol] + 0.013894 murein5px4p [periplasm] + 0.017868 Phosphatidylethanolamine (dihexadecanoyl, n-C16:0) [cytosol] + 0.045946 pe160 [periplasm] + 0.054154 Phosphatidylethanolamine (dihexadec-9enoyl, n-C16:1) [cytosol] + 0.02106 pe161 [periplasm] → 53.95 ADP [cytosol] + 53.9457 Phosphate [cytosol] + 0.773903 PPi [cytosol] + 53.95 H+ [cytosol]

101. ijo1366_ECOLI_1239_NTD1pp
   H2O + dump → Phosphate + duri  (periplasm)

102. ijo1366_ECOLI_1179_AAMYLpp
   14glucan → malthx  (periplasm)

103. ijo1366_ECOLI_1298_PLIPA1E120pp
   H2O + pe120 → 2agpe120 + H+ + ddca  (periplasm)

104. ECOLI_2080_FE3HOXexs
   fe3 + fe3hox-un → fe3hox  (extracellular space)

105. ijo1366_ECOLI_1203_23PDE9pp
   H2O + 23cgmp → H+ + 3gmp  (periplasm)

106. ijo1366_ECOLI_1207_3NTD9pp
   H2O + 3gmp → Phosphate + gsn  (periplasm)

107. ijo1366_ECOLI_1337_TYRPpp
   H2O + tyrp → Phosphate + tyr-L  (periplasm)

108. ijo1366_ECOLI_1246_GPDDA5pp
   H2O + g3pi → H+ + glyc3p + inost  (periplasm)

109. ijo1366_ECOLI_1218_ASNNpp
   H2O + asn-L → asp-L + nh4  (periplasm)

110. ijo1366_ECOLI_1235_42A12BOOXpp
   H2O + O2 + dopa → h2o2 + nh4 + 34dhpac  (periplasm)

111. ijo1366_ECOLI_1253_NTD9pp
   H2O + gmp → Phosphate + gsn  (periplasm)

112. ijo1366_ECOLI_1202_23PDE4pp
   H2O + 23ccmp → H+ + 3cmp  (periplasm)

113. ijo1366_ECOLI_1206_3NTD4pp
   H2O + 3cmp → Phosphate + cytd  (periplasm)

114. ijo1366_ECOLI_1213_NTD7pp
   H2O + amp → Phosphate + adn  (periplasm)

115. ijo1366_ECOLI_2078_CPGNexs
   cpgn-un + fe3 → cpgn  (extracellular space)

116. ijo1366_ECOLI_1303_PLIPA2E160pp
   H2O + pe160 → 1agpe160 + H+ + hdca  (periplasm)

117. ijo1366_ECOLI_1183_LPLIPAL1E160pp
   1agpe160 + H2O → H+ + hdca + Glycerophosphoethanolamine  (periplasm)

118. ijo1366_ECOLI_1340_UACGALPpp
   H2O + udpacgal → 2 H+ + ump + acgal1p  (periplasm)

119. ijo1366_ECOLI_1344_NTD2pp
   H2O + ump → Phosphate + uri  (periplasm)

120. ijo1366_ECOLI_1209_ACGAL1PPpp
   H2O + acgal1p → Phosphate + acgal  (periplasm)

121. ijo1366_ECOLI_1267_MLDCP2App
   H2O + murein5p5p → alaala + murein5p3p  (periplasm)

122. ijo1366_ECOLI_1264_MDDCP5pp
   H2O + murein5p3p → ala-D + murein4p3p  (periplasm)

123. ijo1366_ECOLI_1348_PETNT181pp
   lipa + pe181 → 12dgr181 + enlipa  (periplasm)

124. ijo1366_ECOLI_1204_23PDE2pp
   H2O + 23cump → H+ + 3ump  (periplasm)

125. ijo1366_ECOLI_1208_3NTD2pp
   H2O + 3ump → Phosphate + uri  (periplasm)

126. ijo1366_ECOLI_1254_GTHRDHpp
   H2O + gthrd → glu-L + cgly  (periplasm)

127. ijo1366_ECOLI_1176_CU1Opp
   O2 + 4 H+ + 4 cu → 2 H2O + 4 cu2  (periplasm)

128. ijo1366_ECOLI_1266_MDDCP3pp
   H2O + murein5p5p → ala-D + murein5p4p  (periplasm)

129. ijo1366_ECOLI_1335_PTHRpp
   H2O + thrp → Phosphate + thr-L  (periplasm)

130. ijo1366_ECOLI_1234_NTD12pp
   H2O + dimp → Phosphate + din  (periplasm)

131. ijo1366_ECOLI_1247_GPDDA3pp
   H2O + g3ps → ser-L + H+ + glyc3p  (periplasm)

132. ijo1366_ECOLI_2079_FEENTERexs
   enter + fe3 → feenter  (extracellular space)

133. ijo1366_ECOLI_1355_MCTP2App
   murein5p5p5p → 2 ala-D + murein5px4px4p  (periplasm)

134. ijo1366_ECOLI_1273_MDDCP2pp
   H2O + murein5px4px4p → ala-D + murein4px4px4p  (periplasm)

135. ijo1366_ECOLI_1263_MDDEP4pp
   H2O + murein4px4px4p → murein4px4p4p  (periplasm)

136. ijo1366_ECOLI_1352_MLTGY4pp
   murein4px4p4p → anhgm4p + murein4px4p  (periplasm)

137. ijo1366_ECOLI_1306_PLIPA1E161pp
   H2O + pe161 → 2agpe161 + H+ + hdcea  (periplasm)

138. ijo1366_ECOLI_1226_NTD4pp
   H2O + cmp → Phosphate + cytd  (periplasm)

139. ijo1366_ECOLI_1310_PLIPA1E181pp
   H2O + pe181 → 2agpe181 + H+ + ocdcea  (periplasm)

140. ijo1366_ECOLI_1305_PLIPA2E161pp
   H2O + pe161 → 1agpe161 + H+ + hdcea  (periplasm)

141. ijo1366_ECOLI_1184_LPLIPAL1E161pp
   1agpe161 + H2O → H+ + Glycerophosphoethanolamine + hdcea  (periplasm)

142. ijo1366_ECOLI_1178_PHYTSpp
   6 H2O + minohp → 6 Phosphate + inost  (periplasm)

143. ijo1366_ECOLI_1257_LACZpp
   H2O + LACT → glc-D + gal  (periplasm)

144. ijo1366_ECOLI_1229_LA4NTpp
   colipa + uLa4n → udcpp + acolipa  (periplasm)

145. ijo1366_ECOLI_1243_GPDDA1pp
   H2O + g3pc → H+ + glyc3p + chol  (periplasm)

146. ijo1366_ECOLI_1342_UDPGALPpp
   H2O + udpgal → 2 H+ + ump + gal1p  (periplasm)

147. ijo1366_ECOLI_1249_GAL1PPpp
   H2O + gal1p → Phosphate + gal  (periplasm)

148. ijo1366_ECOLI_1330_PGPP180pp
   H2O + pgp180 → Phosphate + pg180  (periplasm)

149. ijo1366_ECOLI_1297_PLIPA2E120pp
   H2O + pe120 → 1agpe120 + H+ + ddca  (periplasm)

150. ijo1366_ECOLI_1180_LPLIPAL1E120pp
   1agpe120 + H2O → H+ + Glycerophosphoethanolamine + ddca  (periplasm)

151. ijo1366_ECOLI_1248_GALM2pp
   gal-bD → gal  (periplasm)

152. ijo1366_ECOLI_1300_PLIPA1E140pp
   H2O + pe140 → 2agpe140 + H+ + ttdca  (periplasm)

153. ijo1366_ECOLI_1341_UDPGPpp
   H2O + udpg → 2 H+ + g1p + ump  (periplasm)

154. ijo1366_ECOLI_1242_G1PPpp
   H2O + g1p → Phosphate + glc-D  (periplasm)

155. ijo1366_ECOLI_1343_UGLCURPpp
   H2O + udpglcur → 2 H+ + ump + glcur1p  (periplasm)

156. ijo1366_ECOLI_1250_GUR1PPpp
   H2O + glcur1p → Phosphate + glcur  (periplasm)

157. ijo1366_ECOLI_1301_PLIPA2E141pp
   H2O + pe141 → 1agpe141 + H+ + ttdcea  (periplasm)

158. ijo1366_ECOLI_1182_LPLIPAL1E141pp
   1agpe141 + H2O → H+ + Glycerophosphoethanolamine + ttdcea  (periplasm)

159. ijo1366_ECOLI_2077_LIPAHT2ex
   h + hdca + colipa → h2o + hacolipa  (extracellular space)

160. ijo1366_ECOLI_1231_NTD6pp
   H2O + dAMP → Phosphate + dad-2  (periplasm)

161. ijo1366_ECOLI_1354_MCTP1Bpp
   murein5p5p → alaala + murein5px3p  (periplasm)

162. ijo1366_ECOLI_1268_MLDCP3App
   H2O + murein5px3p → alaala + murein3px3p  (periplasm)

163. ijo1366_ECOLI_1258_MLDEP1pp
   H2O + murein3px3p → murein3p3p  (periplasm)

164. ijo1366_ECOLI_1269_MLDEP2pp
   H2O + murein5px3p → murein5p3p  (periplasm)

165. ECOLI_2081_FECRMexs
   fe3 + fecrm-un → fecrm  (extracellular space)

166. ijo1366_ECOLI_1331_PGPP181pp
   H2O + pgp181 → Phosphate + pg181  (periplasm)

167. ijo1366_ECOLI_1238_NTD5pp
   H2O + dtmp → Phosphate + thymd  (periplasm)

168. ECOLI_1175_ECAP1pp
   2 unagamuf → H+ + C03543 + eca2und  (periplasm)

169. ECOLI_1339_UDCPDPpp
   H2O + C03543 → Phosphate + H+ + udcpp  (periplasm)

170. ECOLI_1240_ECAP2pp
   eca2und + unagamuf → H+ + C03543 + eca3und  (periplasm)

171. ECOLI_1241_ECAP3pp
   eca3und + unagamuf → H+ + C03543 + eca4und  (periplasm)

172. ECOLI_1227_ECA4OALpp
   colipa + eca4und → H+ + C03543 + eca4colipa  (periplasm)

173. Enterobacterial common antigen (x4) O-antigen ligase (periplasm) (ijo1366_ECA4OALpp)
   colipa + eca4und → H+ + eca4colipa + Undecaprenyl diphosphate; C04574  (periplasm)

174. Lipid A core kinase (periplasm) (ijo1366_COLIPAKpp)
   colipa + Undecaprenyl diphosphate; C04574 → udcpp + Core oligosaccharide lipid A diphosphate  (periplasm)

175. Undecaprenyl-diphosphatase (periplasm) (ijo1366_UDCPDPpp)
   H2O + Undecaprenyl diphosphate; C04574 → Phosphate + H+ + udcpp  (periplasm)

176. Enterobacterial common antigen polymerase (periplasm) (ijo1366_ECAP3pp)
   eca3und + unagamuf → H+ + eca4und + Undecaprenyl diphosphate; C04574  (periplasm)

177. Enterobacterial common antigen polymerase (periplasm) (ijo1366_ECAP2pp)
   eca2und + unagamuf → H+ + eca3und + Undecaprenyl diphosphate; C04574  (periplasm)

178. ijo1366_ECOLI_1325_PGPP120pp
   H2O + pgp120 → Phosphate + pg120  (periplasm)

179. ijo1366_ECOLI_1309_PLIPA2E181pp
   H2O + pe181 → 1agpe181 + H+ + ocdcea  (periplasm)

180. ijo1366_ECOLI_1186_LPLIPAL1E181pp
   1agpe181 + H2O → H+ + Glycerophosphoethanolamine + ocdcea  (periplasm)

181. ijo1366_ECOLI_1302_PLIPA1E141pp
   H2O + pe141 → 2agpe141 + H+ + ttdcea  (periplasm)

182. ijo1366_ECOLI_1338_UACGAMPpp
   H2O + uacgam → 2 H+ + ump + acgam1p  (periplasm)

183. ijo1366_ECOLI_1210_ACGAM1PPpp
   H2O + acgam1p → Phosphate + acgam  (periplasm)

184. ijo1366_ECOLI_1336_TREHpp
   H2O + tre → 2 glc-D  (periplasm)

185. ijo1366_ECOLI_1329_PGPP161pp
   H2O + pgp161 → Phosphate + pg161  (periplasm)

186. ijo1366_ECOLI_1201_23PDE7pp
   H2O + 23camp → H+ + 3amp  (periplasm)

187. ijo1366_ECOLI_1205_3NTD7pp
   H2O + 3amp → Phosphate + adn  (periplasm)

188. ijo1366_ECOLI_1256_NTD11pp
   H2O + imp → Phosphate + ins  (periplasm)

189. ijo1366_ECOLI_1326_PGPP140pp
   H2O + pgp140 → Phosphate + pg140  (periplasm)

190. ijo1366_ECOLI_1328_PGPP160pp
   H2O + pgp160 → Phosphate + pg160  (periplasm)

191. ijo1366_ECOLI_1332_PPTHpp
   H2O + ppt → Phosphate + h2  (periplasm)

192. ECOLI_2076_ARBTNexs
   arbtn + fe3 → arbtn  (extracellular space)

193. ijo1366_ECOLI_1333_PSP_Lpp
   H2O + pser-L → Phosphate + ser-L  (periplasm)

194. ijo1366_ECOLI_1304_PLIPA1E160pp
   H2O + pe160 → 2agpe160 + H+ + hdca  (periplasm)

195. ijo1366_ECOLI_1230_CYANSTpp
   tsul + cyan → H+ + so3 + tcynt  (periplasm)

196. ijo1366_ECOLI_1327_PGPP141pp
   H2O + pgp141 → Phosphate + pg141  (periplasm)

197. ijo1366_ECOLI_1347_PETNT161pp
   lipa + pe161 → 12dgr161 + enlipa  (periplasm)

198. ECOLI_2082_FEOXAMexs
   fe3 + feoxam-un → feoxam  (extracellular space)

199. ijo1366_ECOLI_1345_NTD10pp
   H2O + xmp → Phosphate + xtsn  (periplasm)

200. Aerobactin Fe-loading reaction (spontaneous) (ijo1366_ARBTNexs)
   arbtn + fe3 → Aerobactin  (extracellular space)

201. Enterobacterial common antigen polymerase (periplasm) (ijo1366_ECAP1pp)
   2 unagamuf → H+ + eca2und + Undecaprenyl diphosphate; C04574  (periplasm)

202. Fe(III) hydroxamate Fe-loading reaction (spontaneaous) (ijo1366_FE3HOXexs)
   fe3 + fe3hox-un → fe3hox  (extracellular space)

203. Ferrichrome Fe(III)-loading reaction (spontaneous) (ijo1366_FECRMexs)
   fe3 + fecrm-un → fecrm  (extracellular space)

204. Ferroxamine Fe3-loading reaction (spontaneous) (ijo1366_FEOXAMexs)
   fe3 + feoxam-un → feoxam  (extracellular space)

205. Uracil-5-carboxylate carboxy-lyase (R00973)
   Uracil 5-carboxylate → CO2 + ura  (cytosol)

206. Pyrimidine oxygenase (ijo1366_PYROX)
   NADH + O2 + H+ + ura → NAD + Ureidoacrylate peracid  (cytosol)

207. ijo1366_ECOLI_1104_THRD
   NAD + L-Threonine → NADH + H+ + 2aobut  (cytosol)

208. ijo1366_ECOLI_985_PAPA120
   H2O + 1,2-didodecanoyl-sn-glycerol 3-phosphate → 1,2-Diacyl-sn-glycerol (didodecanoyl, n-C12:0) + Phosphate  (cytosol)

209. ijo1366_ECOLI_943_ICHORT
   H2O + ichor → Pyruvate + 23ddhb  (cytosol)

210. 2-Acetolactate pyruvate-lyase (carboxylating) (R03050)
   Pyruvate + 2-Hydroxyethyl-ThPP → TPP + ALCTT  (cytosol)

211. ijo1366_ECOLI_1024_TDP
   H2O + TPP → Phosphate + H+ + thmmp  (cytosol)

212. ijo1366_ECOLI_564_TMPK
   ATP + thmmp → ADP + TPP  (cytosol)

213. Pyruvate synthase (ijo1366_POR5)
   CoA + Pyruvate + 2 flxso ⇌ CO2 + Acetyl-CoA + H+ + 2 flxr  (cytosol)

214. Acetyl-CoA:citramalate CoA-transferase (R02955)
   Acetyl-CoA + Citramalate ⇌ Acetate + L-Citramalyl-CoA  (cytosol)

215. N-Acetyl-4-O-acetylneuraminate 4-O-acetylhydrolase (R08600)
   H2O + N-Acetyl-4-O-acetylneuraminate ⇌ Acetate + acnam  (cytosol)

216. N8-acetylspermidine amidohydrolase (R07300)
   H2O + n8aspmd ⇌ Acetate + Spermidine  (cytosol)

217. ijo1366_ECOLI_308_SPMDAT2
   Acetyl-CoA + Spermidine → CoA + H+ + n8aspmd  (cytosol)

218. ijo1366_ECOLI_296_G1PACT
   Acetyl-CoA + gam1p → CoA + H+ + acgam1p  (cytosol)

219. ijo1366_ECOLI_314_UAGDP
   UTP + H+ + acgam1p → PPi + uacgam  (cytosol)

220. ijo1366_ECOLI_1156_UAGPT3
   uacgam + uagmda → udp + H+ + uaagmda  (cytosol)

221. ijo1366_ECOLI_206_UAGAAT
   uacgam + 3hmrsACP ⇌ ACP + u3aga  (cytosol)

222. ijo1366_ECOLI_330_AACPS4
   ATP + ACP + Hexadecenoate (n-C16:1) → PPi + AMP + Cis-hexadec-9-enoyl-[acyl-carrier protein] (n-C16:1)  (cytosol)

223. ijo1366_ECOLI_56_AGPAT161
   1-hexadec-9-enoyl-sn-glycerol 3-phosphate + Cis-hexadec-9-enoyl-[acyl-carrier protein] (n-C16:1) → ACP + 1,2-dihexadec-9-enoyl-sn-glycerol 3-phosphate  (cytosol)

224. ijo1366_ECOLI_333_AACPS9
   ATP + ACP + octa → PPi + AMP + ocACP  (cytosol)

225. ijo1366_ECOLI_882_3OAS100
   H+ + Malonyl-acyl-carrierprotein- + ocACP → CO2 + ACP + 3-oxodecanoyl-acp  (cytosol)

226. ijo1366_ECOLI_326_ACOATA
   Acetyl-CoA + ACP ⇌ CoA + Acetyl-ACP  (cytosol)

227. ijo1366_ECOLI_336_MCOATA
   Malonyl-CoA + ACP ⇌ CoA + Malonyl-acyl-carrierprotein-  (cytosol)

228. ijo1366_ECOLI_667_3OAS120
   H+ + Malonyl-acyl-carrierprotein- + Decanoyl-ACP → CO2 + ACP + 3oddecACP  (cytosol)

229. ijo1366_ECOLI_332_AACPS5
   ATP + ACP + Octadecenoate (n-C18:1) → PPi + AMP + Cis-octadec-11-enoyl-[acyl-carrier protein] (n-C18:1)  (cytosol)

230. ijo1366_ECOLI_58_AGPAT181
   1-octadec-11-enoyl-sn-glycerol 3-phosphate + Cis-octadec-11-enoyl-[acyl-carrier protein] (n-C18:1) → ACP + 1,2-dioctadec-11-enoyl-sn-glycerol 3-phosphate  (cytosol)